# Microbial metabolism in diverse environments - Streptomyces scabiei (part 3 of 3)
KEGG pathway scb01120
Organism: Streptomyces scabiei (Prokaryotes > Bacteria > Actinomycetota > Streptomyces)
Genes are placed on KEGG's reference pathway by orthology. The organism may not use every step.

[Further reactions]
  Butanal <=> Butanoyl-CoA. Butanal + CoA + NAD+ <=> Butanoyl-CoA + NADH + H+ (R01172, EC 1.2.1.10). Catalysed by acetaldehyde dehydrogenase: SCAB_15201, bphG.
  Butanoyl-CoA <=> Crotonoyl-CoA. Butanoyl-CoA + NADP+ <=> Crotonoyl-CoA + NADPH + H+ (R09738, EC 1.3.1.86). Catalysed by crotonyl-CoA reductase: SCAB_17621, SCAB_79701.
  myo-Inositol <=> 2,4,6/3,5-Pentahydroxycyclohexanone. myo-Inositol + NAD+ <=> 2,4,6/3,5-Pentahydroxycyclohexanone + NADH + H+ (R01183, EC 1.1.1.18). Catalysed by myo-inositol 2-dehydrogenase / D-chiro-inositol 1-dehydrogenase: SCAB_16031, SCAB_18231, SCAB_9601.
  2,4,6/3,5-Pentahydroxycyclohexanone <=> 3D-3,5/4-Trihydroxycyclohexane-1,2-dione. 2,4,6/3,5-Pentahydroxycyclohexanone <=> 3D-3,5/4-Trihydroxycyclohexane-1,2-dione + H2O (R02782, EC 4.2.1.44). Catalysed by inosose dehydratase: SCAB_58881.
  3D-3,5/4-Trihydroxycyclohexane-1,2-dione <=> 5-Deoxy-D-glucuronate. 3D-3,5/4-Trihydroxycyclohexane-1,2-dione + H2O <=> 5-Deoxy-D-glucuronate (R08603, EC 3.7.1.22). Catalysed by 3D-(3,5/4)-trihydroxycyclohexane-1,2-dione acylhydrolase (decyclizing): SCAB_19071, SCAB_58921.
  5-Deoxy-D-glucuronate <=> 2-Deoxy-5-keto-D-gluconic acid (R08503, EC 5.3.1.30). Catalysed by 5-deoxy-glucuronate isomerase: SCAB_58911.
  2-Deoxy-5-keto-D-gluconic acid <=> 2-Deoxy-5-keto-D-gluconic acid 6-phosphate. 2-Deoxy-5-keto-D-gluconic acid + ATP <=> 2-Deoxy-5-keto-D-gluconic acid 6-phosphate + ADP (R05661, EC 2.7.1.92). Catalysed by 5-dehydro-2-deoxygluconokinase: SCAB_58891.
  Benzoyl phosphate <=> Benzoate. Benzoyl phosphate + H2O <=> Benzoate + Orthophosphate (R01421, EC 3.6.1.7). Catalysed by acylphosphatase: SCAB_26351.
  Cholesterol <=> Cholest-4-en-3-one. Cholesterol + Oxygen <=> Cholest-4-en-3-one + Hydrogen peroxide (R01459, EC 1.1.3.6). Catalysed by cholesterol oxidase: SCAB_36081, SCAB_67491.
  Cholest-4-en-3-one <=> Delta4-Dafachronic acid. Cholest-4-en-3-one + 6 Reduced ferredoxin + 6 H+ + 3 Oxygen <=> Delta4-Dafachronic acid + 6 Oxidized ferredoxin + 4 H2O (R11357, EC 1.14.15.29). Catalysed by cholest-4-en-3-one 26-monooxygenase: SCAB_65311.
  Delta4-Dafachronic acid <=> (25S)-3-Oxocholest-4-en-26-oyl-CoA. ATP + Delta4-Dafachronic acid + CoA <=> AMP + Diphosphate + (25S)-3-Oxocholest-4-en-26-oyl-CoA (R10770, EC 6.2.1.42). Catalysed by 3-oxocholest-4-en-26-oate---CoA ligase: fadD19 (SCAB_84891).
  (25S)-3-Oxocholest-4-en-26-oyl-CoA <=> 3-Oxocholest-4,24-dien-26-oyl-CoA. (25S)-3-Oxocholest-4-en-26-oyl-CoA + Acceptor <=> 3-Oxocholest-4,24-dien-26-oyl-CoA + Reduced acceptor (R13463, EC 1.3.99.-). Catalysed by 3-oxocholest-4-en-26-oyl-CoA dehydrogenase alpha subunit: fadE26 (SCAB_84561); 3-oxocholest-4-en-26-oyl-CoA dehydrogenase beta subunit: SCAB_45391.
  (25R)-3-Oxocholest-4-en-26-oate <=> (25R)-3-Oxocholest-4-en-26-oyl-CoA. (25R)-3-Oxocholest-4-en-26-oate + ATP + CoA <=> (25R)-3-Oxocholest-4-en-26-oyl-CoA + AMP + Diphosphate (R13461, EC 6.2.1.42). Catalysed by 3-oxocholest-4-en-26-oate---CoA ligase: fadD19.
  Pyridoxamine <=> Pyridoxal. Pyridoxamine + H2O + Oxygen <=> Pyridoxal + Ammonia + Hydrogen peroxide (R01710, EC 1.4.3.5). Catalysed by pyridoxamine 5'-phosphate oxidase: SCAB_51331, SCAB_51781.
  Pyridoxine <=> Pyridoxal. Pyridoxine + Oxygen <=> Pyridoxal + Hydrogen peroxide (R01711, EC 1.4.3.5). Catalysed by pyridoxamine 5'-phosphate oxidase: SCAB_51331, SCAB_51781.
  L-Homoserine <=> O-Phospho-L-homoserine. ATP + L-Homoserine <=> ADP + O-Phospho-L-homoserine (R01771, EC 2.7.1.39). Catalysed by homoserine kinase: thrB (SCAB_28941).
  O-Phospho-L-homoserine <=> L-Threonine. O-Phospho-L-homoserine + H2O <=> L-Threonine + Orthophosphate (R01466, EC 4.2.3.1). Catalysed by threonine synthase: thrC (SCAB_28951), SCAB_31711, SCAB_50401.
  L-Threonine <=> Glycine. L-Threonine <=> Glycine + Acetaldehyde (R00751, EC 4.1.2.48). Catalysed by threonine aldolase: SCAB_82611.
  L-Homoserine <=> L-Aspartate 4-semialdehyde. L-Homoserine + NAD+ <=> L-Aspartate 4-semialdehyde + NADH + H+ (R01773, EC 1.1.1.3). Catalysed by homoserine dehydrogenase: thrA (SCAB_28961), SCAB_3841.
  L-Homoserine <=> L-Aspartate 4-semialdehyde. L-Homoserine + NADP+ <=> L-Aspartate 4-semialdehyde + NADPH + H+ (R01775, EC 1.1.1.3). Catalysed by homoserine dehydrogenase: thrA, SCAB_3841.
  L-Homoserine <=> O-Succinyl-L-homoserine. Succinyl-CoA + L-Homoserine <=> CoA + O-Succinyl-L-homoserine (R01777, EC 2.3.1.46). Catalysed by homoserine O-acetyltransferase/O-succinyltransferase: metA (SCAB_86761).
  Androstenedione <=> Androsta-1,4-diene-3,17-dione. Androstenedione + Acceptor <=> Androsta-1,4-diene-3,17-dione + Reduced acceptor (R09884, EC 1.3.99.4). Catalysed by 3-oxosteroid 1-dehydrogenase: SCAB_63391, SCAB_77171.
  3-Hydroxy-9,10-secoandrosta-1,3,5(10)-triene-9,17-dione <=> 3,4-Dihydroxy-9,10-secoandrosta-1,3,5(10)-triene-9,17-dione. 3-Hydroxy-9,10-secoandrosta-1,3,5(10)-triene-9,17-dione + Reduced FMN + Oxygen <=> 3,4-Dihydroxy-9,10-secoandrosta-1,3,5(10)-triene-9,17-dione + FMN + H2O (R09819, EC 1.14.14.12). Catalysed by 3-hydroxy-9,10-secoandrosta-1,3,5(10)-triene-9,17-dione monooxygenase: SCAB_13841, SCAB_13961, SCAB_14671, SCAB_14821, SCAB_23671.
  3-[(3aS,4S,7aS)-7a-Methyl-1,5-dioxo-octahydro-1H-inden-4-yl]propanoate <=> 3-[(3aS,4S,7aS)-7a-Methyl-1,5-dioxo-octahydro-1H-inden-4-yl]propanoyl-CoA. ATP + 3-[(3aS,4S,7aS)-7a-Methyl-1,5-dioxo-octahydro-1H-inden-4-yl]propanoate + CoA <=> AMP + Diphosphate + 3-[(3aS,4S,7aS)-7a-Methyl-1,5-dioxo-octahydro-1H-inden-4-yl]propanoyl-CoA (R10769, EC 6.2.1.41). Catalysed by HIP---CoA ligase: SCAB_51911.
  Pectin <=> Pectate. Pectin + n H2O <=> n Methanol + Pectate (R02362, EC 3.1.1.11). Catalysed by pectinesterase: SCAB_70521, SCAB_70561, SCAB_70571, SCAB_78781.
  Pectate <=> 4-(4-Deoxy-alpha-D-gluc-4-enuronosyl)-D-galacturonate. Pectate <=> 4-(4-Deoxy-alpha-D-gluc-4-enuronosyl)-D-galacturonate + Pectate (R02361, EC 4.2.2.2). Catalysed by pectate lyase: SCAB_70521, SCAB_44901, SCAB_70551, SCAB_82421; pectate lyase: SCAB_82411.
  L-Rhamnose <=> L-Rhamnulose (R02437, EC 5.3.1.14). Catalysed by L-rhamnose isomerase / sugar isomerase: SCAB_9441.
  L-Rhamnulose <=> L-Rhamnulose 1-phosphate. ATP + L-Rhamnulose <=> ADP + L-Rhamnulose 1-phosphate (R03014, EC 2.7.1.5). Catalysed by rhamnulokinase: SCAB_9461.
  2,4-Diketo-3-deoxy-L-fuconate <=> (S)-Lactate. 2,4-Diketo-3-deoxy-L-fuconate + H2O <=> (S)-Lactate + Pyruvate (R10691, EC 3.7.1.26). Catalysed by 2,4-didehydro-3-deoxy-L-rhamnonate hydrolase: SCAB_88391.
  (4R,7R)-4-Isopropenyl-7-methyl-2-oxo-oxepanone <=> (3R)-6-Hydroxy-3-isopropenyl-heptanoate. (4R,7R)-4-Isopropenyl-7-methyl-2-oxo-oxepanone + H2O <=> (3R)-6-Hydroxy-3-isopropenyl-heptanoate (R06390, EC 3.1.1.83). Catalysed by epsilon-lactone hydrolase: SCAB_22761, SCAB_77011.
  epsilon-Caprolactone <=> 6-Hydroxyhexanoic acid. epsilon-Caprolactone + H2O <=> 6-Hydroxyhexanoic acid (R03751, EC 3.1.1.83). Catalysed by epsilon-lactone hydrolase: SCAB_22761, SCAB_77011.
  N-Succinyl-LL-2,6-diaminoheptanedioate <=> LL-2,6-Diaminoheptanedioate. N-Succinyl-LL-2,6-diaminoheptanedioate + H2O <=> Succinate + LL-2,6-Diaminoheptanedioate (R02734, EC 3.5.1.18). Catalysed by succinyl-diaminopimelate desuccinylase: dapE (SCAB_31231).
  LL-2,6-Diaminoheptanedioate <=> meso-2,6-Diaminoheptanedioate (R02735, EC 5.1.1.7). Catalysed by diaminopimelate epimerase: dapF (SCAB_24751).
  meso-2,6-Diaminoheptanedioate <=> L-Lysine. meso-2,6-Diaminoheptanedioate <=> L-Lysine + CO2 (R00451, EC 4.1.1.20). Catalysed by diaminopimelate decarboxylase: lysA (SCAB_28971), SCAB_40561, SCAB_5291, SCAB_54691, SCAB_84521, SCAB_86111.
  4-Hydroxy-3-methoxy-benzaldehyde <=> Vanillate. 4-Hydroxy-3-methoxy-benzaldehyde + NAD+ + H2O <=> Vanillate + NADH + H+ (R05699, EC 1.2.1.67). Catalysed by vanillin dehydrogenase: SCAB_8501, SCAB_90291, SCAB_90411.
  L-Fuculose 1-phosphate <=> (S)-Lactaldehyde + Glycerone phosphate. L-Fuculose 1-phosphate <=> Glycerone phosphate + (S)-Lactaldehyde (R02262, EC 4.1.2.17). Catalysed by L-fuculose-phosphate aldolase: SCAB_70921.
  D-Fructose <=> D-Fructose 1-phosphate. Protein N(pi)-phospho-L-histidine + D-Fructose <=> Protein histidine + D-Fructose 1-phosphate (R03232, EC 2.7.1.202). Catalysed by fructose PTS system EIIBC or EIIC component: SCAB_52971.
  2-Carboxy-2,5-dihydro-5-oxofuran-2-acetate <=> 3-Carboxy-cis,cis-muconate (R03307, EC 5.5.1.2). Catalysed by 3-carboxy-cis,cis-muconate cycloisomerase: SCAB_13651.
  2-Carboxy-2,5-dihydro-5-oxofuran-2-acetate <=> 2-Oxo-2,3-dihydrofuran-5-acetate. 2-Carboxy-2,5-dihydro-5-oxofuran-2-acetate <=> 2-Oxo-2,3-dihydrofuran-5-acetate + CO2 (R03470, EC 4.1.1.44). Catalysed by 4-carboxymuconolactone decarboxylase: SCAB_48781, SCAB_90371; 3-oxoadipate enol-lactonase / 4-carboxymuconolactone decarboxylase: SCAB_13661, SCAB_18171.
  D-Allose 6-phosphate <=> D-Allulose 6-phosphate (R09030, EC 5.3.1.6). Catalysed by ribose 5-phosphate isomerase B: SCAB_59851, SCAB_85391.
  3-Hydroxy-3-(4-methylpent-3-en-1-yl)glutaryl-CoA <=> 7-Methyl-3-oxo-6-octenoyl-CoA. 3-Hydroxy-3-(4-methylpent-3-en-1-yl)glutaryl-CoA <=> 7-Methyl-3-oxo-6-octenoyl-CoA + Acetate (R08090, EC 4.1.3.4). Catalysed by hydroxymethylglutaryl-CoA lyase: hmgL (SCAB_58011).
  7-Methyl-3-oxo-6-octenoyl-CoA <=> 5-Methylhex-4-enoyl-CoA + Acetyl-CoA. 7-Methyl-3-oxo-6-octenoyl-CoA + CoA <=> 5-Methylhex-4-enoyl-CoA + Acetyl-CoA (R08091, EC 2.3.1.16). Catalysed by acetyl-CoA acyltransferase: SCAB_20951, SCAB_89451.
  (2E)-5-Methylhexa-2,4-dienoyl-CoA <=> 3-Hydroxy-5-methylhex-4-enoyl-CoA. (2E)-5-Methylhexa-2,4-dienoyl-CoA + H2O <=> 3-Hydroxy-5-methylhex-4-enoyl-CoA (R08093, EC 4.2.1.17). Catalysed by enoyl-CoA hydratase: SCAB_27801; 3-hydroxyacyl-CoA dehydrogenase / enoyl-CoA hydratase / 3-hydroxybutyryl-CoA epimerase: fadB1.
  3-Hydroxy-5-methylhex-4-enoyl-CoA <=> 5-Methyl-3-oxo-4-hexenoyl-CoA. 3-Hydroxy-5-methylhex-4-enoyl-CoA + NAD+ <=> 5-Methyl-3-oxo-4-hexenoyl-CoA + NADH + H+ (R08094, EC 1.1.1.35). Catalysed by 3-hydroxyacyl-CoA dehydrogenase / enoyl-CoA hydratase / 3-hydroxybutyryl-CoA epimerase: fadB1.
  5-Methyl-3-oxo-4-hexenoyl-CoA <=> 3-Methylcrotonyl-CoA. 5-Methyl-3-oxo-4-hexenoyl-CoA + CoA <=> 3-Methylcrotonyl-CoA + Acetyl-CoA (R08095, EC 2.3.1.16). Catalysed by acetyl-CoA acyltransferase: SCAB_20951, SCAB_89451.
  4-Hydroxyphenylglyoxylate <=> 4-Hydroxybenzaldehyde. 4-Hydroxyphenylglyoxylate <=> 4-Hydroxybenzaldehyde + CO2 (R02672, EC 4.1.1.7). Catalysed by benzoylformate decarboxylase: SCAB_14071.
  2-Chloromaleylacetate <=> 2-Maleylacetate. 2-Chloromaleylacetate + NADH <=> 2-Maleylacetate + NAD+ + Cl- (R05355, EC 1.3.1.32). Catalysed by maleylacetate reductase: SCAB_12331, SCAB_14121, SCAB_23651.
  O-Phospho-L-serine <=> 3-Phosphonooxypyruvate. O-Phospho-L-serine + 2-Oxoglutarate <=> 3-Phosphonooxypyruvate + L-Glutamate (R04173, EC 2.6.1.52). Catalysed by phosphoserine aminotransferase: SCAB_51101.
  2,3,4,5-Tetrahydrodipicolinate <=> (2S,4S)-4-Hydroxy-2,3,4,5-tetrahydrodipicolinate. 2,3,4,5-Tetrahydrodipicolinate + NAD+ + H2O <=> (2S,4S)-4-Hydroxy-2,3,4,5-tetrahydrodipicolinate + NADH + H+ (R04198, EC 1.17.1.8). Catalysed by 4-hydroxy-tetrahydrodipicolinate reductase: dapB (SCAB_25231).
  2,3,4,5-Tetrahydrodipicolinate <=> (2S,4S)-4-Hydroxy-2,3,4,5-tetrahydrodipicolinate. 2,3,4,5-Tetrahydrodipicolinate + NADP+ + H2O <=> (2S,4S)-4-Hydroxy-2,3,4,5-tetrahydrodipicolinate + NADPH + H+ (R04199, EC 1.17.1.8). Catalysed by 4-hydroxy-tetrahydrodipicolinate reductase: dapB.
  Protoanemonin <=> cis-Acetylacrylate. Protoanemonin + H2O <=> cis-Acetylacrylate (R05510, EC 3.1.1.45). Catalysed by carboxymethylenebutenolidase: SCAB_13881, SCAB_72331, SCAB_8811.
  2-Bromomaleylacetate <=> 2-Maleylacetate. 2-Bromomaleylacetate + NADH + H+ <=> 2-Maleylacetate + NAD+ + Bromide (R07781, EC 1.3.1.32). Catalysed by maleylacetate reductase: SCAB_12331, SCAB_14121, SCAB_23651.
  2,3,4,5-Tetrahydrodipicolinate <=> N-Succinyl-2-L-amino-6-oxoheptanedioate. Succinyl-CoA + 2,3,4,5-Tetrahydrodipicolinate + H2O <=> CoA + N-Succinyl-2-L-amino-6-oxoheptanedioate (R04365, EC 2.3.1.117). Catalysed by 2,3,4,5-tetrahydropyridine-2,6-dicarboxylate N-succinyltransferase: SCAB_70141.
  N-Succinyl-LL-2,6-diaminoheptanedioate <=> N-Succinyl-2-L-amino-6-oxoheptanedioate. N-Succinyl-LL-2,6-diaminoheptanedioate + 2-Oxoglutarate <=> N-Succinyl-2-L-amino-6-oxoheptanedioate + L-Glutamate (R04475, EC 2.6.1.17). Catalysed by acetylornithine/N-succinyldiaminopimelate aminotransferase: argD (SCAB_74231); N-succinyldiaminopimelate aminotransferase: SCAB_42271.
  cis-4-Carboxymethylenebut-2-en-4-olide <=> 2-Maleylacetate. cis-4-Carboxymethylenebut-2-en-4-olide + H2O <=> 2-Maleylacetate (R03893, EC 3.1.1.45). Catalysed by carboxymethylenebutenolidase: SCAB_13881, SCAB_72331, SCAB_8811.
  Parathion <=> Paraoxon. Parathion + [Reduced NADPH---hemoprotein reductase] + Oxygen <=> Paraoxon + [Oxidized NADPH---hemoprotein reductase] + Sulfur + H2O (R05259, EC 1.14.14.1). Catalysed by cytochrome P450 / NADPH-cytochrome P450 reductase: SCAB_5931.
  Chloroacetaldehyde <=> Chloroacetic acid. Chloroacetaldehyde + NAD+ + H2O <=> Chloroacetic acid + NADH + H+ (R05286, EC 1.2.1.3). Catalysed by aldehyde dehydrogenase (NAD+): SCAB_34751, SCAB_39931, SCAB_65401, SCAB_72631, SCAB_81101.
  Chloroacetic acid <=> Glycolate. Chloroacetic acid + H2O <=> Glycolate + Hydrochloric acid (R05287, EC 3.8.1.2). Catalysed by 2-haloacid dehalogenase: SCAB_80991, SCAB_81121, SCAB_81201.
  trans-3-Chloro-2-propene-1-ol <=> trans-3-Chloroallyl aldehyde. trans-3-Chloro-2-propene-1-ol + NAD+ <=> trans-3-Chloroallyl aldehyde + NADH + H+ (R05233, EC 1.1.1.1). Catalysed by S-(hydroxymethyl)glutathione dehydrogenase / alcohol dehydrogenase: SCAB_13971, SCAB_65591, SCAB_72641; alcohol dehydrogenase, propanol-preferring: SCAB_10681.
  trans-3-Chloroallyl aldehyde <=> trans-3-Chloroacrylic acid. trans-3-Chloroallyl aldehyde + H2O <=> trans-3-Chloroacrylic acid + 2 H+ (R05237, EC 1.2.1.3). Catalysed by aldehyde dehydrogenase (NAD+): SCAB_34751, SCAB_39931, SCAB_65401, SCAB_72631, SCAB_81101.
  cis-3-Chloro-2-propene-1-ol <=> cis-3-Chloroallyl aldehyde. cis-3-Chloro-2-propene-1-ol + NAD+ <=> cis-3-Chloroallyl aldehyde + NADH + H+ (R05234, EC 1.1.1.1). Catalysed by S-(hydroxymethyl)glutathione dehydrogenase / alcohol dehydrogenase: SCAB_13971, SCAB_65591, SCAB_72641; alcohol dehydrogenase, propanol-preferring: SCAB_10681.
  cis-3-Chloroallyl aldehyde <=> cis-3-Chloroacrylic acid. cis-3-Chloroallyl aldehyde + H2O <=> cis-3-Chloroacrylic acid + 2 H+ (R05238, EC 1.2.1.3). Catalysed by aldehyde dehydrogenase (NAD+): SCAB_34751, SCAB_39931, SCAB_65401, SCAB_72631, SCAB_81101.
  2,4-Dichlorophenol <=> 3,5-Dichlorocatechol. 2,4-Dichlorophenol + Oxygen + NADPH + H+ <=> 3,5-Dichlorocatechol + NADP+ + H2O (R03997, EC 1.14.13.20). Catalysed by 2,4-dichlorophenol 6-monooxygenase: SCAB_12351, SCAB_14111, SCAB_23631.
  Benzoylacetyl-CoA <=> Benzoyl-CoA. Benzoylacetyl-CoA + CoA <=> Benzoyl-CoA + Acetyl-CoA (R05506, EC 2.3.1.16). Catalysed by acetyl-CoA acyltransferase: SCAB_20951, SCAB_89451.
  3-(2,3-Dihydroxyphenyl)propanoate <=> 2-Hydroxy-6-oxonona-2,4-diene-1,9-dioate. 3-(2,3-Dihydroxyphenyl)propanoate + Oxygen <=> 2-Hydroxy-6-oxonona-2,4-diene-1,9-dioate (R04376, EC 1.13.11.16). Catalysed by 2,3-dihydroxyphenylpropionate 1,2-dioxygenase: mhpB.
  3-(3-Hydroxyphenyl)propanoic acid <=> 3-(2,3-Dihydroxyphenyl)propanoate. 3-(3-Hydroxyphenyl)propanoic acid + Oxygen + NADH + H+ <=> 3-(2,3-Dihydroxyphenyl)propanoate + H2O + NAD+ (R06786, EC 1.14.13.127). Catalysed by 3-(3-hydroxy-phenyl)propionate hydroxylase: mhpA, SCAB_24921, SCAB_8371, SCAB_90671.
  Phenylpropanoate <=> cis-3-(Carboxy-ethyl)-3,5-cyclo-hexadiene-1,2-diol. Phenylpropanoate + Oxygen + NADH + H+ <=> cis-3-(Carboxy-ethyl)-3,5-cyclo-hexadiene-1,2-diol + NAD+ (R06782, EC 1.14.12.19). Catalysed by 3-phenylpropionate/trans-cinnamate dioxygenase ferredoxin reductase component: SCAB_62481, SCAB_67761, SCAB_6861, SCAB_90321, SCAB_90721, SCAB_9681; 3-phenylpropionate/trans-cinnamate dioxygenase subunit alpha: hcaE; 3-phenylpropionate/trans-cinnamate dioxygenase ferredoxin component: hcaC, SCAB_70051, nirD.
  cis-3-(Carboxy-ethyl)-3,5-cyclo-hexadiene-1,2-diol <=> 3-(2,3-Dihydroxyphenyl)propanoate. cis-3-(Carboxy-ethyl)-3,5-cyclo-hexadiene-1,2-diol + NAD+ <=> 3-(2,3-Dihydroxyphenyl)propanoate + NADH + H+ (R06784, EC 1.3.1.87). Catalysed by 2,3-dihydroxy-2,3-dihydrophenylpropionate dehydrogenase: hcaB.
  4-Chlorophenol <=> 4-Chlorocatechol. 4-Chlorophenol + Oxygen + NADPH + H+ <=> 4-Chlorocatechol + NADP+ + H2O (R05441, EC 1.14.13.20). Catalysed by 2,4-dichlorophenol 6-monooxygenase: SCAB_12351, SCAB_14111, SCAB_23631.
  cis-2-Chloro-4-carboxymethylenebut-2-en-1,4-olide <=> 2-Chloromaleylacetate. cis-2-Chloro-4-carboxymethylenebut-2-en-1,4-olide + H2O <=> 2-Chloromaleylacetate (R05511, EC 3.1.1.45). Catalysed by carboxymethylenebutenolidase: SCAB_13881, SCAB_72331, SCAB_8811.
  trans-4-Carboxymethylenebut-2-en-4-olide <=> 2-Maleylacetate. trans-4-Carboxymethylenebut-2-en-4-olide + H2O <=> 2-Maleylacetate (R06838, EC 3.1.1.45). Catalysed by carboxymethylenebutenolidase: SCAB_13881, SCAB_72331, SCAB_8811.
  Urea-1-carboxylate <=> CO2. Urea-1-carboxylate + H2O <=> 2 CO2 + 2 Ammonia (R00005, EC 3.5.1.54). Catalysed by allophanate hydrolase: SCAB_73631.
  (4S,7R)-4-Isopropenyl-7-methyl-2-oxo-oxepanone <=> (3S)-6-Hydroxy-3-isopropenyl-heptanoate. (4S,7R)-4-Isopropenyl-7-methyl-2-oxo-oxepanone + H2O <=> (3S)-6-Hydroxy-3-isopropenyl-heptanoate (R06392, EC 3.1.1.83). Catalysed by epsilon-lactone hydrolase: SCAB_22761, SCAB_77011.
  2,5-Dichloro-carboxymethylenebut-2-en-4-olide <=> 2,5-Dichloro-4-oxohex-2-enedioate. 2,5-Dichloro-carboxymethylenebut-2-en-4-olide + H2O <=> 2,5-Dichloro-4-oxohex-2-enedioate (R06835, EC 3.1.1.45). Catalysed by carboxymethylenebutenolidase: SCAB_13881, SCAB_72331, SCAB_8811.
  2,5-Dichloro-4-oxohex-2-enedioate <=> 2-Chloro-3-oxoadipate. 2,5-Dichloro-4-oxohex-2-enedioate + 2 NADH + 2 H+ <=> 2-Chloro-3-oxoadipate + Hydrochloric acid + 2 NAD+ (R06848, EC 1.3.1.32). Catalysed by maleylacetate reductase: SCAB_12331, SCAB_14121, SCAB_23651.
  1-Hydroxymethylnaphthalene <=> 1-Naphthaldehyde. 1-Hydroxymethylnaphthalene + NAD+ <=> 1-Naphthaldehyde + NADH + H+ (R06917, EC 1.1.1.1). Catalysed by S-(hydroxymethyl)glutathione dehydrogenase / alcohol dehydrogenase: SCAB_13971, SCAB_65591, SCAB_72641; alcohol dehydrogenase, propanol-preferring: SCAB_10681.
  (2-Naphthyl)methanol <=> 2-Naphthaldehyde. (2-Naphthyl)methanol + NAD+ <=> 2-Naphthaldehyde + NADH + H+ (R06927, EC 1.1.1.1). Catalysed by S-(hydroxymethyl)glutathione dehydrogenase / alcohol dehydrogenase: SCAB_13971, SCAB_65591, SCAB_72641; alcohol dehydrogenase, propanol-preferring: SCAB_10681.
  2-Phenylacetamide <=> Phenylacetic acid. 2-Phenylacetamide + H2O <=> Phenylacetic acid + Ammonia (R02540, EC 3.5.1.4). Catalysed by amidase: amiA2, SCAB_11681, SCAB_14161, SCAB_21681, SCAB_37761, SCAB_3781.
  alpha-Oxo-benzeneacetic acid <=> Benzaldehyde. alpha-Oxo-benzeneacetic acid <=> Benzaldehyde + CO2 (R01764, EC 4.1.1.7). Catalysed by benzoylformate decarboxylase: SCAB_14071.
  Benzamide <=> Benzoate. Benzamide + H2O <=> Benzoate + Ammonia (R05590, EC 3.5.1.4). Catalysed by amidase: amiA2, SCAB_11681, SCAB_14161, SCAB_21681, SCAB_37761, SCAB_3781.
  2,4-Diamino-6-nitrotoluene <=> 2,4-Diamino-6-hydroxylaminotoluene (R08034, EC 1.12.99.6). Catalysed by hydrogenase large subunit: SCAB_86901; hydrogenase small subunit: hyb0 (SCAB_86891).
  5-Fluoromuconolactone <=> 2-Maleylacetate. 5-Fluoromuconolactone + H2O <=> 2-Maleylacetate + Hydrofluoric acid (R08120, EC 3.1.1.45). Catalysed by carboxymethylenebutenolidase: SCAB_13881, SCAB_72331, SCAB_8811.
  4-Fluoromuconolactone <=> 2-Maleylacetate. 4-Fluoromuconolactone + H2O <=> 2-Maleylacetate + Hydrofluoric acid (R08121, EC 3.1.1.45). Catalysed by carboxymethylenebutenolidase: SCAB_13881, SCAB_72331, SCAB_8811.
  L-Fucose <=> L-Fucono-1,5-lactone. L-Fucose + NAD+ <=> L-Fucono-1,5-lactone + NADH + H+ (R08926, EC 1.1.1.122). Catalysed by D-threo-aldose 1-dehydrogenase: SCAB_0501, SCAB_6581, SCAB_84341, SCAB_89101.
  L-Fucono-1,5-lactone <=> L-Fuconate. L-Fucono-1,5-lactone + H2O <=> L-Fuconate (R10689, EC 3.1.1.120). Catalysed by L-fucono-1,5-lactonase: SCAB_6521, SCAB_84361, SCAB_89131.
  L-Fuconate <=> 2-Dehydro-3-deoxy-L-fuconate. L-Fuconate <=> 2-Dehydro-3-deoxy-L-fuconate + H2O (R03688, EC 4.2.1.68). Catalysed by L-fuconate dehydratase: SCAB_0521, SCAB_0541, SCAB_6511, SCAB_84321.
  2,3,5-Trichlorodienelactone <=> 2,3,5-Trichloromaleylacetate. 2,3,5-Trichlorodienelactone + H2O <=> 2,3,5-Trichloromaleylacetate (R09136, EC 3.1.1.45). Catalysed by carboxymethylenebutenolidase: SCAB_13881, SCAB_72331, SCAB_8811.
  2,3,5-Trichloromaleylacetate <=> 2,4-Dichloro-3-oxoadipate. 2,3,5-Trichloromaleylacetate + 2 NADH + 2 H+ <=> 2,4-Dichloro-3-oxoadipate + 2 NAD+ + Hydrochloric acid (R09137, EC 1.3.1.32). Catalysed by maleylacetate reductase: SCAB_12331, SCAB_14121, SCAB_23651.
  2,3,5-Trichloromaleylacetate <=> 2,4-Dichloro-3-oxoadipate. 2,3,5-Trichloromaleylacetate + 2 NADPH + 2 H+ <=> 2,4-Dichloro-3-oxoadipate + 2 NADP+ + Hydrochloric acid (R09138, EC 1.3.1.32). Catalysed by maleylacetate reductase: SCAB_12331, SCAB_14121, SCAB_23651.
  3-Chloro-2-methyldienelactone <=> 3-Chloro-2-methylmaleylacetate. 3-Chloro-2-methyldienelactone + H2O <=> 3-Chloro-2-methylmaleylacetate (R09220, EC 3.1.1.45). Catalysed by carboxymethylenebutenolidase: SCAB_13881, SCAB_72331, SCAB_8811.
  2-Chloro-5-methyl-cis-dienelactone <=> 2-Chloro-5-methylmaleylacetate. 2-Chloro-5-methyl-cis-dienelactone + H2O <=> 2-Chloro-5-methylmaleylacetate (R09222, EC 3.1.1.45). Catalysed by carboxymethylenebutenolidase: SCAB_13881, SCAB_72331, SCAB_8811.
  2-Chloro-5-methylmaleylacetate <=> 5-Methylmaleylacetate. 2-Chloro-5-methylmaleylacetate + NADH + H+ <=> 5-Methylmaleylacetate + NAD+ + Hydrochloric acid (R09223, EC 1.3.1.32). Catalysed by maleylacetate reductase: SCAB_12331, SCAB_14121, SCAB_23651.
  5-Methylmaleylacetate <=> 2-Methyl-3-oxoadipate. 5-Methylmaleylacetate + NADH + H+ <=> 2-Methyl-3-oxoadipate + NAD+ (R09224, EC 1.3.1.32). Catalysed by maleylacetate reductase: SCAB_12331, SCAB_14121, SCAB_23651.
  1D-chiro-Inositol <=> 1-Keto-D-chiro-inositol. 1D-chiro-Inositol + NAD+ <=> 1-Keto-D-chiro-inositol + NADH + H+ (R09951, EC 1.1.1.369). Catalysed by myo-inositol 2-dehydrogenase / D-chiro-inositol 1-dehydrogenase: SCAB_16031, SCAB_18231, SCAB_9601.
  Methanesulfonic acid <=> Sulfite. Methanesulfonic acid + Reduced FMN + Oxygen <=> FMN + Sulfite + H2O + Formaldehyde (R10206, EC 1.14.14.34, 1.14.14.5). Catalysed by FMN reductase: SCAB_38821, SCAB_85181; alkanesulfonate monooxygenase: ssuD (SCAB_85191).
  Resorcinol <=> Benzene-1,2,4-triol. Resorcinol + FADH2 + Oxygen <=> Benzene-1,2,4-triol + FAD + H2O (R11348, EC 1.14.14.27). Catalysed by resorcinol 4-hydroxylase (FADH2): SCAB_14031.
  3,24-Dioxocholest-4-en-26-oyl-CoA <=> 3-Oxochol-4-en-24-oyl-CoA. 3,24-Dioxocholest-4-en-26-oyl-CoA + CoA <=> 3-Oxochol-4-en-24-oyl-CoA + Propanoyl-CoA (R13467, EC 2.3.1.16). Catalysed by acetyl-CoA acyltransferase: SCAB_20951, SCAB_89451.
  3,22-Dioxochol-4-en-24-oyl-CoA <=> 3-Oxopregnene-20-carboxyl-CoA. 3,22-Dioxochol-4-en-24-oyl-CoA + CoA <=> 3-Oxopregnene-20-carboxyl-CoA + Acetyl-CoA (R13471, EC 2.3.1.16). Catalysed by acetyl-CoA acyltransferase: SCAB_20951, SCAB_89451.
  3-Oxo-4,17-pregnadiene-20-carboxyl-CoA <=> 17-Hydroxy-3-oxo-4-pregnene-20-carboxyl-CoA. 3-Oxo-4,17-pregnadiene-20-carboxyl-CoA + H2O <=> 17-Hydroxy-3-oxo-4-pregnene-20-carboxyl-CoA (R13473, EC 4.2.1.-). Catalysed by 3-oxo-4,17-pregnadiene-20-carboxyl-CoA hydratase alpha subunit: SCAB_47051; 3-oxo-4,17-pregnadiene-20-carboxyl-CoA hydratase beta subunit: SCAB_47061.
  17-Hydroxy-3-oxo-4-pregnene-20-carboxyl-CoA <=> Androstenedione. 17-Hydroxy-3-oxo-4-pregnene-20-carboxyl-CoA <=> Androstenedione + Propanoyl-CoA (R13474, EC 4.1.3.-). Catalysed by 17-hydroxy-3-oxo-4-pregnene-20-carboxyl-CoA lyase: SCAB_47071.
  3-[(3aS,4S,5R,7aS)-5-Hydroxy-7a-methyl-1-oxooctahydro-1H-inden-4-yl]-3-oxopropanoyl-CoA <=> (3aS,4S,5R,7aS)-5-Hydroxy-7a-methyl-1-oxooctahydro-1H-indene-4-carboxyl-CoA + Acetyl-CoA. 3-[(3aS,4S,5R,7aS)-5-Hydroxy-7a-methyl-1-oxooctahydro-1H-inden-4-yl]-3-oxopropanoyl-CoA + CoA <=> (3aS,4S,5R,7aS)-5-Hydroxy-7a-methyl-1-oxooctahydro-1H-indene-4-carboxyl-CoA + Acetyl-CoA (R13479, EC 2.3.1.16). Catalysed by acetyl-CoA acyltransferase: SCAB_20951, SCAB_89451.
  9-Carboxy-6-methyl-3,7-dioxononanoyl-CoA <=> 7-Carboxy-4-methyl-5-oxoheptanoyl-CoA. 9-Carboxy-6-methyl-3,7-dioxononanoyl-CoA + CoA <=> 7-Carboxy-4-methyl-5-oxoheptanoyl-CoA + Acetyl-CoA (R13483, EC 2.3.1.16). Catalysed by acetyl-CoA acyltransferase: SCAB_20951, SCAB_89451.
  Guanidine <=> Carboxyguanidine. ATP + Guanidine + HCO3- <=> ADP + Orthophosphate + Carboxyguanidine (R13626, EC 6.3.4.26). Catalysed by urea/guanidine carboxylase: SCAB_73641.

[Other genes on the map]
  fucU (SCAB_6531): fuscose operon fucU protein [K02431; EC 5.1.3.29]
  echA13 (SCAB_68731): HIEC-CoA hydrolase [K28227; EC 4.1.-.-]

[Modules complete in this genome]
  Ectoine biosynthesis, aspartate => ectoine (M00033)
  Pentose phosphate pathway (Pentose phosphate cycle) (M00004)
  Pentose phosphate pathway, oxidative phase, glucose-6P => ribulose-5P (M00006)
  Pentose phosphate pathway, non-oxidative phase, fructose-6P => ribose-5P (M00007)
  Assimilatory sulfate reduction, sulfate => H2S (M00176)
  Trans-cinnamate degradation, trans-cinnamate => acetyl-CoA (M00545)
  Dissimilatory nitrate reduction, nitrate => ammonia (M00530)
  Phosphate acetyltransferase-acetate kinase pathway, acetyl-CoA => acetate (M00579)
  CAM (Crassulacean acid metabolism), dark (M00168)
